Inorganic Ion Transport and Metabolism in Rickettsia tamurae
Subsystem of EMBL GEMs Rickettsia tamurae, a genome-scale metabolic model of Rickettsia tamurae. It holds 23 reactions and 10 genes.
The model file names no subsystems; reactions are grouped by the subsystem or pathway that their identifiers have in BiGG, VMH, KEGG or MetaCyc, so a group may be only a fragment of its pathway.

1. Fe-enterobactin transport via ABC system (periplasm), EC 3.6.3.34
   ATP [cytosol] + H2O [cytosol] + Fe-enterobactin [periplasm] -> ADP [cytosol] + Fe-enterobactin [cytosol] + H+ [cytosol] + Phosphate [cytosol]

2. Fe-enterobactin reduction (Fe(III)-unloading)
   FADH2 + 2 Fe-enterobactin -> 2 Enterochelin + FAD + 2 Fe2+ + 2 H+  (cytosol)

3. Iron (Fe+2) transport out via proton antiport (periplasm)
   Fe2+ [cytosol] + H+ [periplasm] -> H+ [cytosol] + Fe2+ [periplasm]
   Genes: WP_032139130.1

4. Iron (II) transport via ABC system (periplasm)
   ATP [cytosol] + H2O [cytosol] + Fe2+ [periplasm] -> ADP [cytosol] + Fe2+ [cytosol] + H+ [cytosol] + Phosphate [cytosol]
   Genes: WP_032139147.1

5. Enterochelin transport (secretion periplasm)
   Enterochelin [periplasm] + H+ [periplasm] -> H+ [cytosol] + Enterochelin [extracellular space]
   Genes: WP_032139438.1

6. Magnesium (Mg+2) transport in/out via proton antiport (periplasm)
   2 H+ [cytosol] + Magnesium [periplasm] <-> Magnesium [cytosol] + 2 H+ [periplasm]

7. Magnesium (+2) transport in via diffusion
   Magnesium [periplasm] -> Magnesium [cytosol]
   Genes: WP_032138859.1

8. Magnesium (Mg+2) ABC transporter (ubtake, periplasm), EC 3.6.3.2
   ATP [cytosol] + H2O [cytosol] + Magnesium [periplasm] -> ADP [cytosol] + H+ [cytosol] + Magnesium [cytosol] + Phosphate [cytosol]
   Genes: WP_032138832.1

9. Sodium proton antiporter (H:NA is 2) (periplasm)
   Sodium [cytosol] + 2 H+ [periplasm] -> 2 H+ [cytosol] + Sodium [periplasm]
   Genes: WP_084686861.1

10. Ammonia reversible transport (periplasm)
   Ammonium [periplasm] <-> Ammonium [cytosol]
   Genes: none (spontaneous)

11. Phosphate reversible transport via symport (periplasm)
   H+ [periplasm] + Phosphate [periplasm] <-> H+ [cytosol] + Phosphate [cytosol]

12. Cadmium (Cd+2) transport out via proton antiport (periplasm)
   Cadmium [cytosol] + H+ [periplasm] -> H+ [cytosol] + Cadmium [periplasm]
   Genes: WP_032139130.1

13. Cadmium (+2) transport in via permease (no H+)
   Cadmium [periplasm] -> Cadmium [cytosol]

14. Cobalt (Co+2) transport out via proton antiport (periplasm)
   Co2+ [cytosol] + H+ [periplasm] -> H+ [cytosol] + Co2+ [periplasm]
   Genes: WP_032139130.1

15. Cobalt transport in via permease (no H+)
   Co2+ [periplasm] -> Co2+ [cytosol]
   Genes: WP_032138859.1

16. Potassium ABC transporter (periplasm), EC 3.6.3.12
   ATP [cytosol] + H2O [cytosol] + Potassium [periplasm] -> ADP [cytosol] + H+ [cytosol] + Potassium [cytosol] + Phosphate [cytosol]

17. Potassium transport out via proton antiport (periplasm)
   Potassium [cytosol] + H+ [periplasm] -> H+ [cytosol] + Potassium [periplasm]
   Genes: WP_032139106.1

18. Manganese (Mn+2) transport out via proton antiport (periplasm)
   Mn2+ [cytosol] + H+ [periplasm] -> H+ [cytosol] + Mn2+ [periplasm]
   Genes: WP_032139130.1

19. Manganese transport in via permease (no H+)
   Mn2+ [periplasm] -> Mn2+ [cytosol]

20. Nickle (Ni+2) transport out via proton antiport (periplasm)
   Nickel [cytosol] + H+ [periplasm] -> H+ [cytosol] + Nickel [periplasm]
   Genes: WP_032139130.1

21. Nickel (+2) transport in via permease (no H+)
   Nickel [periplasm] -> Nickel [cytosol]
   Genes: WP_032138859.1

22. Zinc (Zn+2) transport out via proton antiport (periplasm)
   Zinc [cytosol] + H+ [periplasm] -> H+ [cytosol] + Zinc [periplasm]
   Genes: WP_032139130.1

23. Zinc (Zn+2) transport via ABC system (periplasm), EC 3.6.3.5
   ATP [cytosol] + H2O [cytosol] + Zinc [periplasm] -> ADP [cytosol] + H+ [cytosol] + Phosphate [cytosol] + Zinc [cytosol]
   Genes: WP_008580849.1 and WP_032139133.1 and WP_084686869.1

Genes: WP_032139130.1, WP_032138859.1, WP_032139147.1, WP_032139438.1, WP_032139106.1, WP_032138832.1, WP_084686861.1, WP_008580849.1, WP_032139133.1, WP_084686869.1